One subsystem of Prevotella_sp._TF2-5_[PrespTF25_FD]-draft (thh32/MiMiC2), a genome-scale metabolic model of Prevotella sp.: 3 reactions and 1 gene.

- 2-Oxoglutarate + L-Tryptophan <=> L-Glutamate + Indolepyruvate in the cytosol. L-Tryptophan:2-oxoglutarate aminotransferase (EC 2.6.1.1, 2.6.1.57, 2.6.1.27), encoded by scaffold00003_276775_275585.
- 2-Oxoglutarate + L-Phenylalanine <=> L-Glutamate + Phenylpyruvate in the cytosol. L-Phenylalanine:2-oxoglutarate aminotransferase (EC 2.6.1.1, 2.6.1.57, 2.6.1.27), encoded by scaffold00003_276775_275585.
- 2-Oxoglutarate + 5-Hydroxy-L-tryptophan <=> L-Glutamate + 5-Hydroxyindolepyruvate in the cytosol. 5-Hydroxy-L-tryptophan:2-oxoglutarate aminotransferase (EC 2.6.1.1, 2.6.1.57, 2.6.1.27), encoded by scaffold00003_276775_275585.

Subsystem: L-tyrosine degradation III